One subsystem of Skeletal Muscle ['T3(81363)'] (ACabbia/tissueModels-distance), a genome-scale metabolic model of an organism or community that the file does not name: 25 reactions and 50 genes.
The model file names no subsystems; reactions are grouped by the subsystem or pathway that their identifiers have in BiGG, VMH, KEGG or MetaCyc, so a group may be only a fragment of its pathway.

1. Diacylglycerol phosphate kinase (homo sapiens)
   ATP(4-) + diglyceride <=> ADP(3-) + H+ + phosphatidate(2-)  (cytoplasm)
   Genes: HGNC:2849 or HGNC:2850 or HGNC:2851 or HGNC:2852 or HGNC:2853 or HGNC:2854 or HGNC:2855 or HGNC:2856 or HGNC:2857

2. phosphatidate cytidylyltransferase
   CTP(4-) + H+ + phosphatidate(2-) => CDP-diacylglycerol(2-) + diphosphate(3-)  (cytoplasm)
   Genes: HGNC:1800 or HGNC:1801

3. phosphatidylinositol synthase (Homo sapiens)
   CDP-diacylglycerol(2-) + myo-inositol <=> CMP(2-) + H+ + 1-phosphatidyl-1D-myo-inositol(1-)  (cytoplasm)
   Genes: HGNC:1769

4. phosphatidylinositol 4-kinase
   ATP(4-) + 1-phosphatidyl-1D-myo-inositol(1-) => ADP(3-) + H+ + 1-phosphatidyl-1D-myo-inositol 4-phosphate(3-)  (cytoplasm)
   Genes: HGNC:30031 or HGNC:8983 or HGNC:8984

5. phosphatidylinositol 4-phosphate 5-kinase
   ATP(4-) + 4 H+ + 1-phosphatidyl-1D-myo-inositol 4-phosphate(3-) => ADP(3-) + 1-phosphatidyl-1D-myo-inositol 4,5-bisphosphate  (cytoplasm)
   Genes: HGNC:23785 or HGNC:23785 or HGNC:8994 or HGNC:8996 or HGNC:8995 or HGNC:23785

6. phosphatidyl-CMP: glycerophosphate phosphatidyltransferase
   CDP-diacylglycerol(2-) + sn-glycerol 3-phosphate(2-) + 2 H+ => CMP(2-) + phosphatidylglycerol phosphate  (cytoplasm)
   Genes: HGNC:30029

7. Phosphatidylglycerol phosphate phosphatase (homo sapiens)
   H2O + phosphatidylglycerol phosphate => 3 H+ + phosphatidylglycerol(1-) + phosphate  (cytoplasm)
   Genes: HGNC:26965

8. RE3301
   H2O + phosphatidyl-L-serine(1-) <=> H+ + phosphatidate(2-) + L-serine  (cytoplasm)
   Genes: HGNC:9068

9. Phosphatidylserine synthase homo sapiens
   phosphatidylcholine + L-serine <=> choline + phosphatidyl-L-serine(1-)  (cytoplasm)
   Genes: HGNC:9587

10. Choline kinase, EC 2.7.1.32
   ATP(4-) + choline => ADP(3-) + choline phosphate(1-) + H+  (cytoplasm)
   Genes: HGNC:1937 or HGNC:1938

11. choline phosphate cytididyltransferase, EC 2.7.7.15
   choline phosphate(1-) + CTP(4-) + H+ => CDP-choline + diphosphate(3-)  (cytoplasm)
   Genes: HGNC:8754 or HGNC:8755

12. choline phosphotransferase
   CDP-choline + diglyceride => CMP(2-) + H+ + phosphatidylcholine  (cytoplasm)
   Genes: HGNC:17852 or HGNC:24289

13. choline phosphatase
   H2O + phosphatidylcholine => choline + H+ + phosphatidate(2-)  (cytoplasm)
   Genes: HGNC:9067 or HGNC:9068

14. phospholipase A2
   H2O + phosphatidylcholine => fatty acid anion + H+ + 1-lysophosphatidylcholine  (cytoplasm)
   Genes: HGNC:17934 or HGNC:18554 or HGNC:24791 or HGNC:30040 or HGNC:9031 or HGNC:9035 or HGNC:9036 or HGNC:9038 or HGNC:9039

15. Phosphatidylserine synthase homo sapiens
   phosphatidylethanolamine + L-serine <=> ethanolaminium(1+) + phosphatidyl-L-serine(1-)  (cytoplasm)
   Genes: HGNC:15463

16. Diacylglycerol phosphate kinase (homo sapiens)
   ATP(4-) + diglyceride <=> ADP(3-) + H+ + phosphatidate(2-)  (nucleus)
   Genes: HGNC:2855 or HGNC:2857

17. ethanolamine phosphate phosphatase, EC 3.1.3.75
   O-phosphonatoethanaminium(1-) + H2O => ethanolaminium(1+) + phosphate  (cytoplasm)
   Genes: HGNC:16815

18. glycerol-3-phosphate dehydrogenase (NAD), EC 1.1.1.8, 1.1.1.94
   sn-glycerol 3-phosphate(2-) + NAD(1-) <=> glycerone phosphate(2-) + H+ + NADH(2-)  (cytoplasm)
   Genes: HGNC:4455

19. phospholipase A2
   H2O + phosphatidylcholine => fatty acid anion + H+ + 1-lysophosphatidylcholine  (extracellular space)
   Genes: HGNC:13414 or HGNC:18554 or HGNC:30040 or HGNC:9029 or HGNC:9030 or HGNC:9031 or HGNC:9033 or HGNC:9038

20. Phosphatidylserine decarboxylase
   H+ + phosphatidyl-L-serine(1-) => CO2 + phosphatidylethanolamine  (mitochondrion)
   Genes: HGNC:8999

21. phosphatidylethanolamine N-methyltransferase
   3 S-adenosyl-L-methionine + phosphatidylethanolamine => 3 S-adenosyl-L-homocysteine + 3 H+ + phosphatidylcholine  (mitochondrion)
   Genes: HGNC:8830

22. choline phosphatase
   H2O + phosphatidylcholine => choline + H+ + phosphatidate(2-)  (mitochondrion)
   Genes: HGNC:9067

23. phosphatidate cytidylyltransferase
   CTP(4-) + H+ + phosphatidate(2-) => CDP-diacylglycerol(2-) + diphosphate(3-)  (mitochondrion)
   Genes: HGNC:1800 or HGNC:1801

24. Glycerol:NADP+ oxidoreductase Glycerolipid metabolism EC:1.1.1.2 EC:1.1.1.72
   glycerol + NADP(3-) <=> D-glyceraldehyde + H+ + NADPH(4-)  (cytoplasm)
   Genes: HGNC:380 or HGNC:381

25. S-Adenosyl-L-methionine:ethanolamine-phosphate N-methyltransferase Glycerophospholipid metabolism EC:2.1.1.103
   S-adenosyl-L-methionine + O-phosphonatoethanaminium(1-) <=> N-methylethanolaminium phosphate(1-) + S-adenosyl-L-homocysteine + H+  (cytoplasm)

Genes: HGNC:1769, HGNC:1800, HGNC:1801, HGNC:17852, HGNC:24289, HGNC:8754, HGNC:8755, HGNC:1937, HGNC:1938, HGNC:2849, HGNC:2850, HGNC:2851, HGNC:2852, HGNC:2853, HGNC:2854, HGNC:2855, HGNC:2856, HGNC:2857, HGNC:16815, HGNC:4455, HGNC:9067, HGNC:9068, HGNC:8830, HGNC:26965, HGNC:30029, HGNC:23785, HGNC:8994, HGNC:8996, HGNC:8995, HGNC:30031, HGNC:8983, HGNC:8984, HGNC:17934, HGNC:18554, HGNC:24791, HGNC:30040, HGNC:9031, HGNC:9035, HGNC:9036, HGNC:9038, HGNC:9039, HGNC:13414, HGNC:9029, HGNC:9030, HGNC:9033, HGNC:8999, HGNC:9587, HGNC:15463, HGNC:380, HGNC:381

Subsystem: Glycerophospholipid metabolism